# Cardiolipin Biosynthesis CL(18:0/18:0/18:2(9Z,12Z)/22:5(7Z,10Z,13Z,16Z,19Z)) (SMP0028057, PW028934)

Organism: Homo sapiens
Category: Metabolite Pathway / Metabolic

## Summary
Cardiolipin (CL) is an important component of the inner mitochondrial membrane where it constitutes about 20% of the total lipid composition. It is essential for the optimal function of numerous enzymes that are involved in mitochondrial energy metabolism. (Wikipedia) Cardiolipin biosynthesis occurs mainly in the mitochondria, but there also exists an alternative synthesis route for CDP-diacylglycerol that takes place in the endoplasmic reticulum. This second route may supplement this pathway. All membrane-localized enzymes are coloured dark green in the image. First, dihydroxyacetone phosphate (or glycerone phosphate) from glycolysis is used by the cytosolic enzyme glycerol-3-phosphate dehydrogenase [NAD(+)] to synthesize sn-glycerol 3-phosphate. Second, the mitochondrial outer membrane enzyme glycerol-3-phosphate acyltransferase esterifies an acyl-group to the sn-1 position of sn-glycerol 3-phosphate to form 1-acyl-sn-glycerol 3-phosphate (lysophosphatidic acid or LPA). Third, the enzyme 1-acyl-sn-glycerol-3-phosphate acyltransferase converts LPA into phosphatidic acid (PA or 1,2-diacyl-sn-glycerol 3-phosphate) by esterifying an acyl-group to the sn-2 position of the glycerol backbone. PA is then transferred to the inner mitochondrial membrane to continue cardiolipin synthesis. Fourth, magnesium-dependent phosphatidate cytidylyltransferase catalyzes the conversion of PA into CDP-diacylglycerol. Fifth, CDP-diacylglycerol--glycerol-3-phosphate 3-phosphatidyltransferase synthesizes phosphatidylglycerophosphate (PGP). Sixth, phosphatidylglycerophosphatase and protein-tyrosine phosphatase dephosphorylates PGP to form phosphatidylglycerol (PG). Last, cardiolipin synthase catalyzes the synthesis of cardiolipin by transferring a phosphatidyl group from a second CDP-diacylglycerol to PG. It requires a divalent metal cation cofactor.

## Reactions and transport
1. NADH + Dihydroxyacetone phosphate + Hydrogen Ion => NAD + Glycerol 3-phosphate; catalysed by Glycerol-3-phosphate dehydrogenase [NAD(+)], cytoplasmic (GPD1)
2. Stearoyl-CoA + Glycerol 3-phosphate => Coenzyme A + LPA(18:0/0:0); catalysed by Glycerol-3-phosphate acyltransferase 1, mitochondrial (GPAM)
3. Stearoyl-CoA + LPA(18:0/0:0) => Coenzyme A + PA(18:0/18:0); catalysed by 1-acyl-sn-glycerol-3-phosphate acyltransferase epsilon (AGPAT5)
4. Cytidine triphosphate + PA(18:0/18:0) => Pyrophosphate + CDP-DG(18:0/18:0); catalysed by Phosphatidate cytidylyltransferase 2 (CDS2); EC 2.7.7.41
5. CDP-DG(18:0/18:0) + Glycerol 3-phosphate => Cytidine monophosphate + PGP(18:0/18:0); catalysed by CDP-diacylglycerol--glycerol-3-phosphate 3-phosphatidyltransferase, mitochondrial (PGS1); EC 2.7.8.5
6. Water + PGP(18:0/18:0) => PG(18:0/18:0) + Phosphate; catalysed by Phosphatidylglycerophosphatase and protein-tyrosine phosphatase 1 (PTPMT1)
7. PG(18:0/18:0) + CDP-DG(18:2(9Z,12Z)/22:5(7Z,10Z,13Z,16Z,19Z)) => Cytidine monophosphate + CL(18:0/18:0/18:2(9Z,12Z)/22:5(7Z,10Z,13Z,16Z,19Z)); catalysed by Cardiolipin synthase (CRLS1)

## Linked pathways
Glycolysis via Dihydroxyacetone phosphate

## Proteins
Phosphatidate cytidylyltransferase 2 (CDS2, O95674); Cardiolipin synthase (CRLS1, Q9UJA2); CDP-diacylglycerol--glycerol-3-phosphate 3-phosphatidyltransferase, mitochondrial (PGS1, Q32NB8); Glycerol-3-phosphate acyltransferase 1, mitochondrial (GPAM, Q9HCL2); Glycerol-3-phosphate dehydrogenase [NAD(+)], cytoplasmic (GPD1, P21695); Phosphatidylglycerophosphatase and protein-tyrosine phosphatase 1 (PTPMT1, Q8WUK0); 1-acyl-sn-glycerol-3-phosphate acyltransferase epsilon (AGPAT5, Q9NUQ2)

## Metabolites
CDP-DG(18:0/18:0); CDP-DG(18:2(9Z,12Z)/22:5(7Z,10Z,13Z,16Z,19Z)); CL(18:0/18:0/18:2(9Z,12Z)/22:5(7Z,10Z,13Z,16Z,19Z)); Coenzyme A; Cytidine monophosphate; Cytidine triphosphate; Dihydroxyacetone phosphate; Glycerol 3-phosphate; Hydrogen Ion; LPA(18:0/0:0); NAD; NADH; PA(18:0/18:0); PG(18:0/18:0); PGP(18:0/18:0); Phosphate; Pyrophosphate; Stearoyl-CoA; Water

## References
PMID 16678169, PMID 21173190, PMID 22409430, PMID 18238778, PMID 16460752, PMID 24549054, PMID 7772607, PMID 14702039, PMID 17974005